Glycine and Serine Metabolism in an organism or community that the file does not name
Subsystem of CL_bin_2_pep (JianfengLiu1/Biohydrogen_GEMs_iMeta), a genome-scale metabolic model of an organism or community that the file does not name. It holds 9 reactions and 5 genes.
The model file names no subsystems; reactions are grouped by the subsystem or pathway that their identifiers have in BiGG, VMH, KEGG or MetaCyc, so a group may be only a fragment of its pathway.

1. 4-hydroxy-L-threonine aldolase (4HTHRA)
   4-Hydroxy-L-threonine <-> Glycolaldehyde + Glycine  (cytosol)

2. Glycine hydroxymethyltransferase, reversible (GHMT2r), EC 2.1.2.1
   L-Serine + 5,6,7,8-Tetrahydrofolate <-> Glycine + H2O + 5,10-Methylenetetrahydrofolate  (cytosol)
   Genes: CL_bin_2_GM000530
   Rhea 15481, 15482; KEGG R00945; MetaNetX MNXR100142

3. Glycine C-acetyltransferase (GLYAT), EC 2.3.1.29, 2.3.1.37
   Acetyl-CoA + Glycine <-> L-2-Amino-3-oxobutanoate + CoA  (cytosol)
   Rhea 20736, 20737; KEGG R00371; MetaNetX MNXR100313

4. Homoserine dehydrogenase  NADH   irreversible (HSDxi), EC 1.1.1.3
   L-Aspartate 4-semialdehyde + H+ + NADH -> L-Homoserine + NAD+  (cytosol)
   Genes: CL_bin_2_GM000800
   Rhea 15757, 15758; KEGG R01773; MetaNetX MNXR100735

5. Phosphoglycerate dehydrogenase (PGCD), EC 1.1.1.95
   3-Phospho-D-glycerate + NAD+ -> 3-Phosphohydroxypyruvate + H+ + NADH  (cytosol)
   Genes: CL_bin_2_GM001624
   Rhea 12641, 12642; KEGG R01513; MetaNetX MNXR102527

6. Phosphoserine transaminase (PSERT), EC 2.6.1.52
   3-Phosphohydroxypyruvate + L-Glutamate -> O-Phospho-L-serine + 2-Oxoglutarate  (cytosol)
   Rhea http://identifiers.org/rhea/14329,http://identifiers.org/rhea/14330,http://identifiers.org/rhea/14331,http://identifiers.org/rhea/14332

7. Phosphoserine phosphatase (L-serine) (PSP_L), EC 3.1.3.3
   H2O + O-Phospho-L-serine -> Phosphate + L-Serine  (cytosol)
   Genes: CL_bin_2_GM001217
   Rhea 21208, 21209; KEGG R00582; MetaNetX MNXR103260

8. L-serine deaminase (SERD_L), EC 4.3.1.15, 4.3.1.17, 4.3.1.19
   L-Serine -> Ammonium + Pyruvate  (cytosol)
   Genes: CL_bin_2_GM000618
   Rhea 19169, 19170; KEGG R00220, R00223; MetaNetX MNXR104339

9. Sarcosine oxidase (SARCOX), EC 1.5.3.1
   H2O + O2 + Sarcosine -> Formaldehyde + Glycine + Hydrogen peroxide  (cytosol)
   Rhea 13313, 13314; KEGG R00610; MetaNetX MNXR104272

Genes: CL_bin_2_GM000530, CL_bin_2_GM000800, CL_bin_2_GM001624, CL_bin_2_GM001217, CL_bin_2_GM000618